Saccharomyces (27410/group-assignment-2021-Group-69420-lycopene-production-in-S.cerevisiae): Alternate Carbon Metabolism
Organism: an organism or community that the file does not name
53 reactions and 41 genes.
The model file names no subsystems; reactions are grouped by the subsystem or pathway that their identifiers have in BiGG, VMH, KEGG or MetaCyc, so a group may be only a fragment of its pathway.

1. 2-dehydro-D-gluconate reductase (NADH) (2DGLCNRx)
   H+ + NADH + 2-Dehydro-D-gluconate -> D-Gluconate + NAD+  (cytosol)
   Genes: NP_014125.1

2. 5-dehydro-D-gluconate reductase (5DGLCNR), EC 1.1.1.69
   5-Dehydro-D-gluconate + H+ + NADPH <-> D-Gluconate + NADP+  (cytosol)
   Genes: NP_009717.1

3. Gluconokinase (GNK), EC 2.7.1.12
   ATP + D-Gluconate -> 6-Phospho-D-gluconate + ADP + H+  (cytosol)
   Genes: NP_010534.1

4. 2-dehydro-D-gluconate reductase (NADPH) (2DGLCNRy), EC 1.1.1.215
   H+ + NADPH + 2-Dehydro-D-gluconate -> D-Gluconate + NADP+  (cytosol)
   Genes: NP_014125.1

5. Acetate-CoA ligase (ADP-forming) (ACCOAL), EC 6.2.1.13
   ATP + CoA + Propionate (n-C3:0) -> ADP + Phosphate + Propanoyl-CoA  (cytosol)

6. Pyruvate synthase (POR3b)
   2-Oxobutanoate + CoA + Ferredoxin (oxidized form 4:2) <-> CO2 + H+ + Propanoyl-CoA + Ferredoxin (reduced form 4:2)  (cytosol)

7. Butyraldehyde:ferredoxin oxidoreductase (BUTAFDOR)
   Butanal + H2O + Ferredoxin (oxidized form 4:2) <-> Butyrate (n-C4:0) + 3 H+ + Ferredoxin (reduced form 4:2)  (cytosol)

8. Adenosine hydrolase (ADNUC), EC 3.2.2.8
   Adenosine + H2O -> Adenine + D-Ribose  (cytosol)
   Genes: NP_010688.4

9. Ribokinase (RBK), EC 2.7.1.15
   ATP + D-Ribose -> ADP + H+ + Alpha-D-Ribose 5-phosphate  (cytosol)
   Genes: NP_009965.2

10. Phosphopentomutase (PPM), EC 5.4.2, 5.4.2.2, 5.4.2.7
   Alpha-D-Ribose 1-phosphate <-> Alpha-D-Ribose 5-phosphate  (cytosol)
   Genes: NP_012795.1 or NP_013823.1 or NP_014005.1

11. Aldehyde dehydrogenase (phenylacetaldehyde, NAD) (ALDD19xr), EC 1.2.1.5
   H2O + NAD+ + Phenylacetaldehyde <-> 2 H+ + NADH + Phenylacetic acid  (cytosol)
   Genes: NP_013892.1 or NP_013893.1

12. Aldehyde dehydrogenase (butanal, NAD) (ALDD4)
   Butanal + H2O + NAD+ -> Butyrate (n-C4:0) + 2 H+ + NADH  (cytosol)
   Genes: NP_011904.1

13. L-fucose isomerase (ARABDI), EC 5.3.1.3
   D Arabinose <-> D-Ribulose  (cytosol)
   Genes: NP_011988.1

14. 2,4-dihydroxyhept-2-ene-1,7-dioic acid aldolase (DHEDAA), EC 4.1.2.52
   2,4-Dihydroxyhept-2-enedioate -> Pyruvate + Succinic semialdehyde  (cytosol)

15. Deoxyribokinase (DRBK), EC 2.7.1.15
   ATP + Deoxyribose -> 2-Deoxy-D-ribose 5-phosphate + ADP + H+  (cytosol)
   Genes: NP_009965.2

16. Deoxyribose-phosphate aldolase (DRPA), EC 4.1.2.4
   2-Deoxy-D-ribose 5-phosphate -> Acetaldehyde + Glyceraldehyde 3-phosphate  (cytosol)

17. Aldehyde dehydrogenase (acetaldehyde, NAD) (ALDD2x), EC 1.2.1.5
   Acetaldehyde + H2O + NAD+ -> Acetate + 2 H+ + NADH  (cytosol)
   Genes: NP_011904.1 or (NP_011904.1 and NP_013828.1)

18. Aldehyde dehydrogenase (acetaldehyde, NADP) (ALDD2y), EC 1.2.1.5
   Acetaldehyde + H2O + NADP+ -> Acetate + 2 H+ + NADPH  (cytosol)
   Genes: NP_015264.1

19. Tagatose-bisphosphate aldolase (TGBPA), EC 4.1.2.40
   D-Tagatose 1,6-biphosphate <-> Dihydroxyacetone phosphate + Glyceraldehyde 3-phosphate  (cytosol)

20. Glucosamine-6-phosphate deaminase (G6PDA), EC 3.5.99.6
   D-Glucosamine 6-phosphate + H2O -> D-Fructose 6-phosphate + Ammonium  (cytosol)

21. Mannose-6-phosphate isomerase (MAN6PI), EC 5.3.1.8
   D-Mannose 6-phosphate <-> D-Fructose 6-phosphate  (cytosol)
   Genes: NP_010918.1

22. A-galactosidase (melibiose) (GALS3), EC 3.2.1.22
   H2O + Melibiose -> D-Galactose + D-Glucose  (cytosol)
   Genes: NP_009743.3

23. Galactokinase (GALKr), EC 2.7.1.6
   ATP + D-Galactose <-> ADP + Alpha-D-Galactose 1-phosphate + H+  (cytosol)
   Genes: NP_009576.1

24. UDPglucose--hexose-1-phosphate uridylyltransferase (UGLT), EC 2.7.7.12
   Alpha-D-Galactose 1-phosphate + UDPglucose <-> D-Glucose 1-phosphate + UDPgalactose  (cytosol)
   Genes: NP_009574.1

25. Maltodextrin phosphorylase (maltopentaose) (MLTP1), EC 2.4.1.1
   Maltopentaose + Phosphate <-> D-Glucose 1-phosphate + Maltotetraose  (cytosol)

26. Maltodextrin phosphorylase (maltohexaose) (MLTP2), EC 2.4.1.1
   Maltohexaose + Phosphate <-> D-Glucose 1-phosphate + Maltopentaose  (cytosol)

27. Phosphoglucomutase (PGMT), EC 5.4.2.5
   D-Glucose 1-phosphate <-> D-Glucose 6-phosphate  (cytosol)
   Genes: NP_012795.1 or NP_013823.1

28. Alpha,alpha-trehalose-phosphate synthase (UDP-forming) (TRE6PS), EC 2.4.1.15
   D-Glucose 6-phosphate + UDPglucose -> H+ + Alpha,alpha'-Trehalose 6-phosphate + UDP  (cytosol)
   Genes: (NP_009684.1 and NP_010359.1 and NP_013608.1) or (NP_009684.1 and NP_010359.1 and NP_013988.1)

29. Trehalose-phosphatase (TRE6PP), EC 3.1.3.12
   H2O + Alpha,alpha'-Trehalose 6-phosphate -> Phosphate + Trehalose  (cytosol)
   Genes: (NP_009684.1 and NP_010359.1 and NP_013608.1) or (NP_009684.1 and NP_010359.1 and NP_013988.1)

30. Alpha,alpha-trehalase (TREH), EC 3.2.1.28
   H2O + Trehalose -> 2 D-Glucose  (cytosol)
   Genes: NP_009555.1 or NP_010284.1

31. Maltodextrin glucosidase (maltotetraose) (MLTG2)
   H2O + Maltotetraose -> D-Glucose + Maltotriose  (cytosol)

32. Maltodextrin glucosidase (maltotriose) (MLTG1), EC 3.2.1.20
   H2O + Maltotriose -> D-Glucose + Maltose  (cytosol)

33. UDPglucose 4-epimerase (UDPG4E), EC 5.1.3.2
   UDPglucose <-> UDPgalactose  (cytosol)
   Genes: NP_009575.1 or NP_013044.1

34. Galactitol-1-phosphate dehydrogenase (GLTPD), EC 1.1.1.251, 1.1.1.
   Galactitol 1-phosphate + NAD+ <-> H+ + NADH + D-Tagatose 6-phosphate  (cytosol)

35. Phosphofructokinase (PFK_2), EC 2.7.1.56
   ATP + D-Tagatose 6-phosphate -> ADP + H+ + D-Tagatose 1,6-biphosphate  (cytosol)
   Genes: NP_011756.1 and NP_013932.1

36. Hexokinase (D-mannose:ATP) (HEX4), EC 2.7.1.7
   ATP + D-Mannose -> ADP + H+ + D-Mannose 6-phosphate  (cytosol)
   Genes: NP_011261.1 or NP_013551.1 or NP_116711.3

37. Phosphomannomutase (PMANM), EC 5.4.2.8
   D-Mannose 1-phosphate <-> D-Mannose 6-phosphate  (cytosol)
   Genes: NP_116609.1

38. Hydroxypyruvate reductase (NADH) (HPYRRx), EC 1.1.1.81
   H+ + Hydroxypyruvate + NADH -> (R)-Glycerate + NAD+  (cytosol)
   Genes: NP_014125.1

39. Hydroxypyruvate reductase (NADPH) (HPYRRy), EC 1.1.1.81
   H+ + Hydroxypyruvate + NADPH -> (R)-Glycerate + NADP+  (cytosol)
   Genes: NP_014125.1

40. Lactaldehyde dehydrogenase (LCADi), EC 1.2.1.22
   H2O + L-Lactaldehyde + NAD+ -> 2 H+ + L-Lactate + NADH  (cytosol)
   Genes: NP_011904.1

41. Mannonate oxidoreductase (MANAO), EC 1.1.1.57
   D-Mannonate + NAD+ <-> D-Fructuronate + H+ + NADH  (cytosol)
   Genes: NP_010844.1 or NP_014471.3

42. D-mannonate hydrolyase (MNNH), EC 4.2.1.8
   D-Mannonate -> 2-Dehydro-3-deoxy-D-gluconate + H2O  (cytosol)

43. Phosphoglycolate phosphatase (PGLYCP), EC 3.1.3.18
   2-Phosphoglycolate + H2O -> Glycolate + Phosphate  (cytosol)
   Genes: NP_014774.1

44. Sucrose hydrolyzing enzyme (SUCR), EC 3.2.1.48
   H2O + Sucrose -> D-Fructose + D-Glucose  (cytosol)

45. Hexokinase (D-fructose:ATP) (HEX7), EC 2.7.1.4
   ATP + D-Fructose -> ADP + D-Fructose 6-phosphate + H+  (cytosol)
   Genes: NP_011261.1 or NP_116711.3

46. Taurine dioxygenase (TAUDO), EC 1.14.11.17
   2-Oxoglutarate + O2 + Taurine -> Aminoacetaldehyde + CO2 + H+ + Sulfite + Succinate  (cytosol)
   Genes: NP_013043.1

47. Xylose isomerase (XYLI1), EC 5.3.1.5
   D-Xylose <-> D-Xylulose  (cytosol)

48. Xylulokinase (XYLK), EC 2.7.1.17
   ATP + D-Xylulose -> ADP + H+ + D-Xylulose 5-phosphate  (cytosol)
   Genes: NP_011710.3

49. Formyl-CoA Transferase (FORCT), EC 2.8.3.16
   Formyl-CoA + Oxalate <-> Formate + Oxalyl-CoA  (cytosol)

50. Oxalyl-CoA decarboxylase (OXCDC), EC 4.1.1.8
   H+ + Oxalyl-CoA -> CO2 + Formyl-CoA  (cytosol)
   Genes: NP_010895.1

51. Glycerol-3-phosphatase (G3PT), EC 3.1.3.21
   Glycerol 3-phosphate + H2O -> Glycerol + Phosphate  (cytosol)
   Genes: NP_010984.3 or NP_012211.2

52. Glycerol dehydrogenase (GLYCDx), EC 1.1.1.6
   Glycerol + NAD+ -> Dihydroxyacetone + H+ + NADH  (cytosol)

53. Glycerol kinase (GLYK), EC 2.7.1.30
   ATP + Glycerol -> ADP + Glycerol 3-phosphate + H+  (cytosol)
   Genes: NP_011831.1